Citric Acid Cycle in Capnocytophaga ochracea DSM 7271
Subsystem of EMBL GEMs Capnocytophaga ochracea DSM 7271, a genome-scale metabolic model of Capnocytophaga ochracea DSM 7271. It holds 10 reactions and 12 genes.
The model file names no subsystems; reactions are grouped by the subsystem or pathway that their identifiers have in BiGG, VMH, KEGG or MetaCyc, so a group may be only a fragment of its pathway.

reaction | equation | compartment | EC | gene rule | PMID
Oxoglutarate dehydrogenase (dihydrolipoamide S-succinyltransferase) | CoA + S Succinyldihydrolipoamide => Succinyl-CoA + Dihydrolipoamide | cytosol | 2.3.1.61 | COCH_RS00125 [WP_012796833_1] or odhB [WP_015782792_1] | -
Succinyl-CoA synthetase (ADP-forming) | ATP + CoA + Succinate <=> ADP + Phosphate + Succinyl-CoA | cytosol | 6.2.1.5 | sucD [WP_002672787_1] and sucC [WP_015782784_1] | -
Fumarase | Fumarate + H2O <=> L-Malate | cytosol | 4.2.1.2 | fumC [WP_015783032_1] | -
Malate dehydrogenase | L-Malate + NAD+ <=> H+ + NADH + Oxaloacetate | cytosol | 1.1.1.37 | COCH_RS08510 [WP_002671422_1] | -
Citrate synthase | Acetyl-CoA + H2O + Oxaloacetate => Citrate + CoA + H+ | cytosol | 2.3.3.3 | COCH_RS04870 [WP_009418207_1] | -
Aconitase | Citrate <=> Isocitrate | cytosol | 4.2.1.3 | COCH_RS04880 [WP_015782192_1] | -
Isocitrate dehydrogenase (NADP) | Isocitrate + NADP+ <=> 2-Oxoglutarate + CO2 + NADPH | cytosol | 1.1.1.42 | COCH_RS04875 [WP_015782191_1] | -
2-Oxogluterate dehydrogenase | 2-Oxoglutarate + CoA + NAD+ => CO2 + NADH + Succinyl-CoA | cytosol | 2.3.1.61 | COCH_RS08745 [WP_015782789_1] and odhB [WP_015782792_1] and lpdA [WP_015783130_1] | -
2 oxoglutarate decarboxylase | 2-Oxoglutarate + H+ => CO2 + Succinic semialdehyde | cytosol | 4.1.1.71 | menD [WP_015783019_1] | -
Citrate lyase | Citrate => Acetate + Oxaloacetate | cytosol | 4.1.3.6 | - | -